One subsystem of AGORA2 Acinetobacter lwoffii TG19636, a genome-scale metabolic model of Acinetobacter lwoffii TG19636, version 2.01: 5 reactions and 2 genes.

reaction | equation | compartment | EC | gene rule | PMID
L-fuconate hydro-lyase | L-Fuconate → 2-Dehydro-3-deoxy-L-fuconate + Water | cytosol | - | B799_RS0108920 | -
GD1b synthase | CMP-N-acetyl-beta-neuraminate(2-) + ganglioside GM1 ⇌ CMP + GD1b + proton | cytosol | - | B799_RS0105410 | -
GD2 synthase | N-Acetyl-D-galactosaminyl-1,4-beta-N-acetylneuraminyl-2,3-alpha-D- galactosyl-1,4-beta-D-glucosylceramide + CMP-N-acetyl-beta-neuraminate(2-) ⇌ CMP + GD2 + proton | cytosol | - | B799_RS0105410 | -
GQ1 synthase | CMP-N-acetyl-beta-neuraminate(2-) + GT1a ⇌ CMP + GQ1 + proton | cytosol | - | B799_RS0105410 | -
GT1b synthase | CMP-N-acetyl-beta-neuraminate(2-) + N-acetylneuraminosyl-D-galactosyl-N-acetyl-D-galactosaminyl-(N-acetylneuraminosyl)-D-galactosyl-D-glucosylceramide dianion ⇌ CMP + GT1b + proton | cytosol | - | B799_RS0105410 | -

Genes: B799_RS0108920, B799_RS0105410

Subsystem: O-glycan degradation